# Metabolic pathways - Mycobacterium tuberculosis RGTB327 (part 1 of 7)
KEGG pathway mtg01100
Organism: Mycobacterium tuberculosis RGTB327 (Prokaryotes > Bacteria > Actinomycetota > Mycobacterium)
Genes are placed on KEGG's reference pathway by orthology. The organism may not use every step.
Class: Pathway map

beta-Oxidation (module M00087, complete in this genome):
Step 1: Palmitoyl-CoA <=> trans-Hexadec-2-enoyl-CoA. Palmitoyl-CoA + FAD <=> trans-Hexadec-2-enoyl-CoA + FADH2 (R01279, EC 1.3.8.7, 1.3.8.8). Catalysed by acyl-CoA dehydrogenase: MRGA327_00850, MRGA327_00985, MRGA327_06130, MRGA327_19310; long-chain-acyl-CoA dehydrogenase: MRGA327_16695.
Step 2: trans-Hexadec-2-enoyl-CoA <=> (S)-3-Hydroxyhexadecanoyl-CoA. (S)-3-Hydroxyhexadecanoyl-CoA <=> trans-Hexadec-2-enoyl-CoA + H2O (R04738, EC 4.2.1.17). Catalysed by enoyl-CoA hydratase: MRGA327_06690, MRGA327_09220, MRGA327_15330, MRGA327_18670; 3-hydroxyacyl-CoA dehydrogenase / enoyl-CoA hydratase / 3-hydroxybutyryl-CoA epimerase: MRGA327_05395.
Step 3: (S)-3-Hydroxyhexadecanoyl-CoA <=> 3-Oxopalmitoyl-CoA. (S)-3-Hydroxyhexadecanoyl-CoA + NAD+ <=> 3-Oxopalmitoyl-CoA + NADH + H+ (R04737, EC 1.1.1.35). Catalysed by 3-hydroxyacyl-CoA dehydrogenase / enoyl-CoA hydratase / 3-hydroxybutyryl-CoA epimerase: MRGA327_05395.
Step 4: 3-Oxopalmitoyl-CoA <=> Tetradecanoyl-CoA + Acetyl-CoA. Tetradecanoyl-CoA + Acetyl-CoA <=> CoA + 3-Oxopalmitoyl-CoA (R03991, EC 2.3.1.16). Catalysed by acetyl-CoA acyltransferase: MRGA327_21905, MRGA327_21960, MRGA327_17095.
Step 5: Tetradecanoyl-CoA <=> trans-Tetradec-2-enoyl-CoA. Tetradecanoyl-CoA + FAD <=> trans-Tetradec-2-enoyl-CoA + FADH2 (R03990, EC 1.3.8.7, 1.3.8.8). Catalysed by acyl-CoA dehydrogenase: MRGA327_00850, MRGA327_00985, MRGA327_06130, MRGA327_19310; long-chain-acyl-CoA dehydrogenase: MRGA327_16695.
Step 6: trans-Tetradec-2-enoyl-CoA <=> (S)-3-Hydroxytetradecanoyl-CoA. (S)-3-Hydroxytetradecanoyl-CoA <=> trans-Tetradec-2-enoyl-CoA + H2O (R04740, EC 4.2.1.17). Catalysed by enoyl-CoA hydratase: MRGA327_06690, MRGA327_09220, MRGA327_15330, MRGA327_18670; 3-hydroxyacyl-CoA dehydrogenase / enoyl-CoA hydratase / 3-hydroxybutyryl-CoA epimerase: MRGA327_05395.
Step 7: (S)-3-Hydroxytetradecanoyl-CoA <=> 3-Oxotetradecanoyl-CoA. (S)-3-Hydroxytetradecanoyl-CoA + NAD+ <=> 3-Oxotetradecanoyl-CoA + NADH (R04739, EC 1.1.1.35). Catalysed by 3-hydroxyacyl-CoA dehydrogenase / enoyl-CoA hydratase / 3-hydroxybutyryl-CoA epimerase: MRGA327_05395.
Step 8: 3-Oxotetradecanoyl-CoA <=> Lauroyl-CoA + Acetyl-CoA. Lauroyl-CoA + Acetyl-CoA <=> CoA + 3-Oxotetradecanoyl-CoA (R03858, EC 2.3.1.16). Catalysed by acetyl-CoA acyltransferase: MRGA327_21905, MRGA327_21960, MRGA327_17095.
Step 9: Lauroyl-CoA <=> 2-trans-Dodecenoyl-CoA. Lauroyl-CoA + FAD <=> 2-trans-Dodecenoyl-CoA + FADH2 (R03857, EC 1.3.8.7, 1.3.8.8). Catalysed by acyl-CoA dehydrogenase: MRGA327_00850, MRGA327_00985, MRGA327_06130, MRGA327_19310; long-chain-acyl-CoA dehydrogenase: MRGA327_16695.
Step 10: 2-trans-Dodecenoyl-CoA <=> (S)-3-Hydroxydodecanoyl-CoA. (S)-3-Hydroxydodecanoyl-CoA <=> 2-trans-Dodecenoyl-CoA + H2O (R04170, EC 4.2.1.17). Catalysed by enoyl-CoA hydratase: MRGA327_06690, MRGA327_09220, MRGA327_15330, MRGA327_18670; 3-hydroxyacyl-CoA dehydrogenase / enoyl-CoA hydratase / 3-hydroxybutyryl-CoA epimerase: MRGA327_05395.
Step 11: (S)-3-Hydroxydodecanoyl-CoA <=> 3-Oxododecanoyl-CoA. (S)-3-Hydroxydodecanoyl-CoA + NAD+ <=> 3-Oxododecanoyl-CoA + NADH + H+ (R04741, EC 1.1.1.35). Catalysed by 3-hydroxyacyl-CoA dehydrogenase / enoyl-CoA hydratase / 3-hydroxybutyryl-CoA epimerase: MRGA327_05395.
Step 12: 3-Oxododecanoyl-CoA <=> Decanoyl-CoA + Acetyl-CoA. Decanoyl-CoA + Acetyl-CoA <=> CoA + 3-Oxododecanoyl-CoA (R04742, EC 2.3.1.16). Catalysed by acetyl-CoA acyltransferase: MRGA327_21905, MRGA327_21960, MRGA327_17095.
Step 13: Decanoyl-CoA <=> trans-Dec-2-enoyl-CoA. Decanoyl-CoA + FAD <=> trans-Dec-2-enoyl-CoA + FADH2 (R04754, EC 1.3.8.7, 1.3.8.8). Catalysed by acyl-CoA dehydrogenase: MRGA327_00850, MRGA327_00985, MRGA327_06130, MRGA327_19310; long-chain-acyl-CoA dehydrogenase: MRGA327_16695.
Step 14: trans-Dec-2-enoyl-CoA <=> (S)-Hydroxydecanoyl-CoA. (S)-Hydroxydecanoyl-CoA <=> trans-Dec-2-enoyl-CoA + H2O (R04744, EC 4.2.1.17). Catalysed by enoyl-CoA hydratase: MRGA327_06690, MRGA327_09220, MRGA327_15330, MRGA327_18670; 3-hydroxyacyl-CoA dehydrogenase / enoyl-CoA hydratase / 3-hydroxybutyryl-CoA epimerase: MRGA327_05395.
Step 15: (S)-Hydroxydecanoyl-CoA <=> 3-Oxodecanoyl-CoA. Reaction R04743. No gene is listed for this step.
Step 16: 3-Oxodecanoyl-CoA <=> Octanoyl-CoA + Acetyl-CoA. Octanoyl-CoA + Acetyl-CoA <=> CoA + 3-Oxodecanoyl-CoA (R03778, EC 2.3.1.16). Catalysed by acetyl-CoA acyltransferase: MRGA327_21905, MRGA327_21960, MRGA327_17095.
Step 17: Octanoyl-CoA <=> trans-Oct-2-enoyl-CoA. Octanoyl-CoA + FAD <=> trans-Oct-2-enoyl-CoA + FADH2 (R03777, EC 1.3.8.7, 1.3.8.8). Catalysed by acyl-CoA dehydrogenase: MRGA327_00850, MRGA327_00985, MRGA327_06130, MRGA327_19310; long-chain-acyl-CoA dehydrogenase: MRGA327_16695.
Step 18: trans-Oct-2-enoyl-CoA <=> (S)-3-Hydroxyoctanoyl-CoA. (S)-3-Hydroxyoctanoyl-CoA <=> trans-Oct-2-enoyl-CoA + H2O (R04746, EC 4.2.1.17). Catalysed by enoyl-CoA hydratase: MRGA327_06690, MRGA327_09220, MRGA327_15330, MRGA327_18670; 3-hydroxyacyl-CoA dehydrogenase / enoyl-CoA hydratase / 3-hydroxybutyryl-CoA epimerase: MRGA327_05395.
Step 19: (S)-3-Hydroxyoctanoyl-CoA <=> 3-Oxooctanoyl-CoA. (S)-3-Hydroxyoctanoyl-CoA + NAD+ <=> 3-Oxooctanoyl-CoA + NADH + H+ (R04745, EC 1.1.1.35). Catalysed by 3-hydroxyacyl-CoA dehydrogenase / enoyl-CoA hydratase / 3-hydroxybutyryl-CoA epimerase: MRGA327_05395.
Step 20: 3-Oxooctanoyl-CoA <=> Hexanoyl-CoA + Acetyl-CoA. Hexanoyl-CoA + Acetyl-CoA <=> CoA + 3-Oxooctanoyl-CoA (R04747, EC 2.3.1.16). Catalysed by acetyl-CoA acyltransferase: MRGA327_21905, MRGA327_21960, MRGA327_17095.
Step 21: Hexanoyl-CoA <=> trans-Hex-2-enoyl-CoA. Hexanoyl-CoA + FAD <=> trans-Hex-2-enoyl-CoA + FADH2 (R04751, EC 1.3.8.7, 1.3.8.8). Catalysed by acyl-CoA dehydrogenase: MRGA327_00850, MRGA327_00985, MRGA327_06130, MRGA327_19310; long-chain-acyl-CoA dehydrogenase: MRGA327_16695.
Step 22: trans-Hex-2-enoyl-CoA <=> (S)-Hydroxyhexanoyl-CoA. (S)-Hydroxyhexanoyl-CoA <=> trans-Hex-2-enoyl-CoA + H2O (R04749, EC 4.2.1.17). Catalysed by enoyl-CoA hydratase: MRGA327_06690, MRGA327_09220, MRGA327_15330, MRGA327_18670; 3-hydroxyacyl-CoA dehydrogenase / enoyl-CoA hydratase / 3-hydroxybutyryl-CoA epimerase: MRGA327_05395.
Step 23: (S)-Hydroxyhexanoyl-CoA <=> 3-Oxohexanoyl-CoA. (S)-Hydroxyhexanoyl-CoA + NAD+ <=> 3-Oxohexanoyl-CoA + NADH + H+ (R04748, EC 1.1.1.35). Catalysed by 3-hydroxyacyl-CoA dehydrogenase / enoyl-CoA hydratase / 3-hydroxybutyryl-CoA epimerase: MRGA327_05395.
Step 24: 3-Oxohexanoyl-CoA <=> Butanoyl-CoA + Acetyl-CoA. Acetyl-CoA + Butanoyl-CoA <=> CoA + 3-Oxohexanoyl-CoA (R01177, EC 2.3.1.16, 2.3.1.9). Catalysed by acetyl-CoA C-acetyltransferase: MRGA327_01560, MRGA327_05390, MRGA327_06710, MRGA327_08285, MRGA327_21905, MRGA327_21960; acetyl-CoA acyltransferase: MRGA327_21905, MRGA327_21960, MRGA327_17095.
Step 25: Butanoyl-CoA <=> Crotonoyl-CoA. Butanoyl-CoA + FAD <=> FADH2 + Crotonoyl-CoA (R01175, EC 1.3.8.7). Catalysed by acyl-CoA dehydrogenase: MRGA327_00850, MRGA327_00985, MRGA327_06130, MRGA327_19310.
Step 26: Crotonoyl-CoA <=> (S)-3-Hydroxybutanoyl-CoA. (S)-3-Hydroxybutanoyl-CoA <=> Crotonoyl-CoA + H2O (R03026, EC 4.2.1.17). Catalysed by enoyl-CoA hydratase: MRGA327_06690, MRGA327_09220, MRGA327_15330, MRGA327_18670; 3-hydroxyacyl-CoA dehydrogenase / enoyl-CoA hydratase / 3-hydroxybutyryl-CoA epimerase: MRGA327_05395.
Step 27: (S)-3-Hydroxybutanoyl-CoA <=> Acetoacetyl-CoA. (S)-3-Hydroxybutanoyl-CoA + NAD+ <=> Acetoacetyl-CoA + NADH + H+ (R01975, EC 1.1.1.35). Catalysed by 3-hydroxyacyl-CoA dehydrogenase / enoyl-CoA hydratase / 3-hydroxybutyryl-CoA epimerase: MRGA327_05395.
Step 28: Acetoacetyl-CoA <=> Acetyl-CoA. 2 Acetyl-CoA <=> CoA + Acetoacetyl-CoA (R00238, EC 2.3.1.16, 2.3.1.9). Catalysed by acetyl-CoA C-acetyltransferase: MRGA327_01560, MRGA327_05390, MRGA327_06710, MRGA327_08285, MRGA327_21905, MRGA327_21960; acetyl-CoA acyltransferase: MRGA327_21905, MRGA327_21960, MRGA327_17095.

Cobalamin biosynthesis, cobyrinate a,c-diamide => cobalamin (module M00122, complete in this genome):
Step 1: Cob(II)yrinate a,c diamide <=> Adenosyl cobyrinate a,c diamide. 2 ATP + 2 Cob(II)yrinate a,c diamide + [Reduced NADPH---hemoprotein reductase] <=> 2 Triphosphate + 2 Adenosyl cobyrinate a,c diamide + [Oxidized NADPH---hemoprotein reductase] (R12184, EC 2.5.1.17). Catalysed by cob(I)alamin adenosyltransferase: MRGA327_08225; cob(I)alamin adenosyltransferase: MRGA327_17460.
Step 2: Adenosyl cobyrinate a,c diamide <=> Adenosyl cobyrinate hexaamide. Adenosyl cobyrinate a,c diamide + 4 L-Glutamine + 4 ATP + 4 H2O <=> Adenosyl cobyrinate hexaamide + 4 L-Glutamate + 4 Orthophosphate + 4 ADP (R05225, EC 6.3.5.10). Catalysed by adenosylcobyric acid synthase: MRGA327_01635.
Step 3: Adenosyl cobyrinate hexaamide <=> Adenosyl cobinamide. ATP + Adenosyl cobyrinate hexaamide + (R)-1-Aminopropan-2-ol <=> ADP + Orthophosphate + Adenosyl cobinamide (R07302, EC 6.3.1.10). Catalysed by adenosylcobinamide-phosphate synthase: cobD (MRGA327_13805).
Step 4: Adenosyl cobinamide <=> Adenosyl cobinamide phosphate. Adenosyl cobinamide + ATP <=> Adenosyl cobinamide phosphate + ADP (R05221, EC 2.7.1.156). Catalysed by adenosylcobinamide kinase / adenosylcobinamide-phosphate guanylyltransferase: MRGA327_01630. Alternatively: Adenosyl cobinamide + GTP <=> Adenosyl cobinamide phosphate + GDP (R06558, EC 2.7.1.156). Catalysed by adenosylcobinamide kinase / adenosylcobinamide-phosphate guanylyltransferase: MRGA327_01630.
- Alternative to steps 3-4: Adenosyl cobyrinate hexaamide <=> Adenosyl cobinamide phosphate. Adenosyl cobyrinate hexaamide + D-1-Aminopropan-2-ol O-phosphate + ATP <=> Adenosyl cobinamide phosphate + ADP + Orthophosphate (R06529, EC 6.3.1.10). Catalysed by adenosylcobinamide-phosphate synthase: cobD.
Step 5: Adenosyl cobinamide phosphate <=> Adenosine-GDP-cobinamide. Adenosyl cobinamide phosphate + GTP <=> Adenosine-GDP-cobinamide + Diphosphate (R05222, EC 2.7.7.62). Catalysed by adenosylcobinamide kinase / adenosylcobinamide-phosphate guanylyltransferase: MRGA327_01630.
Step 6: New starting compound: Dimethylbenzimidazole <=> N1-(5-Phospho-alpha-D-ribosyl)-5,6-dimethylbenzimidazole. Nicotinate D-ribonucleotide + Dimethylbenzimidazole <=> Nicotinate + N1-(5-Phospho-alpha-D-ribosyl)-5,6-dimethylbenzimidazole + H+ (R04148, EC 2.4.2.21). Catalysed by nicotinate-nucleotide--dimethylbenzimidazole phosphoribosyltransferase: cobT (MRGA327_13615).
Step 7: N1-(5-Phospho-alpha-D-ribosyl)-5,6-dimethylbenzimidazole <=> alpha-Ribazole. N1-(5-Phospho-alpha-D-ribosyl)-5,6-dimethylbenzimidazole + H2O <=> alpha-Ribazole + Orthophosphate (R04594, EC 3.1.3.73). Catalysed by ribonuclease H / adenosylcobalamin/alpha-ribazole phosphatase: MRGA327_13760.
Step 8: Adenosine-GDP-cobinamide + alpha-Ribazole <=> Cobamide coenzyme. Cobamide coenzyme + GMP <=> Adenosine-GDP-cobinamide + alpha-Ribazole (R05223, EC 2.7.8.26). Catalysed by adenosylcobinamide-GDP ribazoletransferase: cobS (MRGA327_13620).

Methionine biosynthesis, aspartate => homoserine => methionine (module M00017, complete in this genome):
Step 1: L-Aspartate <=> 4-Phospho-L-aspartate. ATP + L-Aspartate <=> ADP + 4-Phospho-L-aspartate (R00480, EC 2.7.2.4). Catalysed by aspartate kinase: MRGA327_22845.
Step 2: 4-Phospho-L-aspartate <=> L-Aspartate 4-semialdehyde. L-Aspartate 4-semialdehyde + Orthophosphate + NADP+ <=> 4-Phospho-L-aspartate + NADPH + H+ (R02291, EC 1.2.1.11). Catalysed by aspartate-semialdehyde dehydrogenase: MRGA327_22840.
Step 3: L-Aspartate 4-semialdehyde <=> L-Homoserine. L-Homoserine + NAD+ <=> L-Aspartate 4-semialdehyde + NADH + H+ (R01773, EC 1.1.1.3). Catalysed by homoserine dehydrogenase: MRGA327_08110. Alternatively: L-Homoserine + NADP+ <=> L-Aspartate 4-semialdehyde + NADPH + H+ (R01775, EC 1.1.1.3). Catalysed by homoserine dehydrogenase: MRGA327_08110.
Step 4: L-Homoserine <=> O-Succinyl-L-homoserine. Succinyl-CoA + L-Homoserine <=> CoA + O-Succinyl-L-homoserine (R01777, EC 2.3.1.46). Catalysed by homoserine O-acetyltransferase/O-succinyltransferase: metX (MRGA327_20600).
Step 5: O-Succinyl-L-homoserine <=> L-Cystathionine. O-Succinyl-L-homoserine + L-Cysteine <=> L-Cystathionine + Succinate (R03260, EC 2.5.1.48). Catalysed by cystathionine gamma-synthase: MRGA327_06735.
Step 6: From the product of step 3: L-Homoserine <=> O-Phospho-L-homoserine. ATP + L-Homoserine <=> ADP + O-Phospho-L-homoserine (R01771, EC 2.7.1.39). Catalysed by homoserine kinase: MRGA327_08125.
Step 7: O-Phospho-L-homoserine <=> L-Cystathionine. Reaction R13363. No gene is listed for this step.
Step 8: L-Cystathionine <=> L-Homocysteine. L-Cystathionine + H2O <=> L-Homocysteine + Ammonia + Pyruvate (R01286, EC 4.4.1.13). Catalysed by cysteine-S-conjugate beta-lyase: MRGA327_00485, MRGA327_14120.
Step 9: L-Homocysteine <=> L-Methionine. 5-Methyltetrahydropteroyltri-L-glutamate + L-Homocysteine <=> Tetrahydropteroyltri-L-glutamate + L-Methionine (R04405, EC 2.1.1.14). Catalysed by 5-methyltetrahydropteroyltriglutamate--homocysteine methyltransferase: MRGA327_07090.

Deoxyribonucleotide biosynthesis, ADP/GDP/CDP/UDP => dATP/dGTP/dCTP/dUTP (module M00053, complete in this genome):
Step 1: ADP <=> dADP. dADP + Thioredoxin disulfide + H2O <=> Thioredoxin + ADP (R02017, EC 1.17.4.1). Catalysed by ribonucleoside-diphosphate reductase alpha chain: MRGA327_18745; ribonucleoside-diphosphate reductase beta chain: MRGA327_01480, nrdF1 (MRGA327_12190).
Step 2: dADP <=> dATP. ATP + dADP <=> ADP + dATP (R01137, EC 2.7.4.6). Catalysed by nucleoside-diphosphate kinase: ndk (MRGA327_15085).
Step 3: New starting compound: GDP <=> dGDP. dGDP + Thioredoxin disulfide + H2O <=> GDP + Thioredoxin (R02019, EC 1.17.4.1). Catalysed by ribonucleoside-diphosphate reductase alpha chain: MRGA327_18745; ribonucleoside-diphosphate reductase beta chain: MRGA327_01480, nrdF1.
Step 4: dGDP <=> dGTP. ATP + dGDP <=> ADP + dGTP (R01857, EC 2.7.4.6). Catalysed by nucleoside-diphosphate kinase: ndk.
Step 5: New starting compound: CDP <=> dCDP. dCDP + Thioredoxin disulfide + H2O <=> Thioredoxin + CDP (R02024, EC 1.17.4.1). Catalysed by ribonucleoside-diphosphate reductase alpha chain: MRGA327_18745; ribonucleoside-diphosphate reductase beta chain: MRGA327_01480, nrdF1.
Step 6: dCDP <=> dCTP. ATP + dCDP <=> ADP + dCTP (R02326, EC 2.7.4.6). Catalysed by nucleoside-diphosphate kinase: ndk.
Step 7: New starting compound: UDP <=> dUDP. dUDP + Thioredoxin disulfide + H2O <=> Thioredoxin + UDP (R02018, EC 1.17.4.1). Catalysed by ribonucleoside-diphosphate reductase alpha chain: MRGA327_18745; ribonucleoside-diphosphate reductase beta chain: MRGA327_01480, nrdF1.
Step 8: dUDP <=> dUTP. ATP + dUDP <=> ADP + dUTP (R02331, EC 2.7.4.6). Catalysed by nucleoside-diphosphate kinase: ndk.

Pyrimidine deoxyribonucleotide biosynthesis, UDP => dTTP (module M00938, complete in this genome):
Step 1: UDP <=> dUDP. Reaction R02018 (MRGA327_18745, MRGA327_01480, nrdF1), as in step 7 of module M00053.
Step 2: dUDP <=> dUTP. Reaction R02331 (ndk), as in step 8 of module M00053.
Step 3: dUTP <=> dUMP. dUTP + H2O <=> dUMP + Diphosphate (R02100, EC 3.6.1.23). Catalysed by dUTP diphosphatase: dut (MRGA327_16550).
Step 4: dUMP <=> dTMP. 5,10-Methylenetetrahydrofolate + dUMP + NADPH + H+ <=> Tetrahydrofolate + dTMP + NADP+ (R06613, EC 2.1.1.148). Catalysed by thymidylate synthase (FAD): thyX (MRGA327_16890).
Step 5: dTMP <=> dTDP. ATP + dTMP <=> ADP + dTDP (R02094, EC 2.7.4.9). Catalysed by dTMP kinase: MRGA327_19990.
Step 6: dTDP <=> dTTP. ATP + dTDP <=> ADP + dTTP (R02093, EC 2.7.4.6). Catalysed by nucleoside-diphosphate kinase: ndk.

Ornithine-ammonia cycle (module M00978, complete in this genome):
Step 1: Ammonia <=> L-Glutamine. ATP + L-Glutamate + Ammonia <=> ADP + Orthophosphate + L-Glutamine (R00253, EC 6.3.1.2). Catalysed by glutamine synthetase: MRGA327_11600, MRGA327_13720, MRGA327_17535.
Step 2: L-Glutamine <=> Carbamoyl phosphate. 2 ATP + L-Glutamine + HCO3- + H2O <=> 2 ADP + Orthophosphate + L-Glutamate + Carbamoyl phosphate (R00575, EC 6.3.5.5). Catalysed by carbamoyl-phosphate synthase large subunit: carB (MRGA327_08670); carbamoyl-phosphate synthase small subunit: MRGA327_08665.
Step 3: Carbamoyl phosphate <=> L-Citrulline. Carbamoyl phosphate + L-Ornithine <=> Orthophosphate + L-Citrulline (R01398, EC 2.1.3.3). Catalysed by ornithine carbamoyltransferase: MRGA327_10270.
Step 4: L-Citrulline <=> N-(L-Arginino)succinate. ATP + L-Citrulline + L-Aspartate <=> AMP + Diphosphate + N-(L-Arginino)succinate (R01954, EC 6.3.4.5). Catalysed by argininosuccinate synthase: MRGA327_10280.
Step 5: N-(L-Arginino)succinate <=> L-Arginine. N-(L-Arginino)succinate <=> Fumarate + L-Arginine (R01086, EC 4.3.2.1). Catalysed by argininosuccinate lyase: MRGA327_10285.
Step 6: L-Arginine <=> CO2 + Ammonia. L-Arginine + 2 H2O <=> L-Ornithine + CO2 + 2 Ammonia (R13308, EC 3.5.3.27). Catalysed by arginine dihydrolase: MRGA327_14310.

Ornithine biosynthesis, glutamate => ornithine (module M00028, complete in this genome):
Step 1: L-Glutamate <=> N-Acetyl-L-glutamate. Acetyl-CoA + L-Glutamate <=> CoA + N-Acetyl-L-glutamate (R00259, EC 2.3.1.1). Catalysed by amino-acid N-acetyltransferase: MRGA327_16850; glutamate N-acetyltransferase / amino-acid N-acetyltransferase: argJ (MRGA327_10255).
Step 2: N-Acetyl-L-glutamate <=> N-Acetyl-L-glutamate 5-phosphate. ATP + N-Acetyl-L-glutamate <=> ADP + N-Acetyl-L-glutamate 5-phosphate (R02649, EC 2.7.2.8). Catalysed by acetylglutamate kinase: MRGA327_10260.
Step 3: N-Acetyl-L-glutamate 5-phosphate <=> N-Acetyl-L-glutamate 5-semialdehyde. N-Acetyl-L-glutamate 5-semialdehyde + Orthophosphate + NADP+ <=> N-Acetyl-L-glutamate 5-phosphate + NADPH + H+ (R03443, EC 1.2.1.38). Catalysed by N-acetyl-gamma-glutamyl-phosphate reductase: argC (MRGA327_10250).
Step 4: N-Acetyl-L-glutamate 5-semialdehyde <=> N-Acetylornithine. N-Acetylornithine + 2-Oxoglutarate <=> N-Acetyl-L-glutamate 5-semialdehyde + L-Glutamate (R02283, EC 2.6.1.11). Catalysed by acetylornithine/N-succinyldiaminopimelate aminotransferase: argD (MRGA327_10265).
Step 5: N-Acetylornithine <=> L-Ornithine. N-Acetylornithine + L-Glutamate <=> L-Ornithine + N-Acetyl-L-glutamate (R02282, EC 2.3.1.35). Catalysed by glutamate N-acetyltransferase / amino-acid N-acetyltransferase: argJ.

Guanine ribonucleotide biosynthesis, IMP => GDP,GTP (module M00050, complete in this genome):
Step 1: IMP <=> Xanthosine 5'-phosphate. IMP + NAD+ + H2O <=> Xanthosine 5'-phosphate + NADH + H+ (R01130, EC 1.1.1.205). Catalysed by IMP dehydrogenase: MRGA327_21040, MRGA327_21045.
Step 2: Xanthosine 5'-phosphate <=> GMP. ATP + Xanthosine 5'-phosphate + Ammonia <=> AMP + Diphosphate + GMP (R01230, EC 6.3.5.2). Catalysed by GMP synthase (glutamine-hydrolysing): guaA (MRGA327_20965). Alternatively: ATP + Xanthosine 5'-phosphate + L-Glutamine + H2O <=> AMP + Diphosphate + GMP + L-Glutamate (R01231, EC 6.3.5.2). Catalysed by GMP synthase (glutamine-hydrolysing): guaA.
Step 3: GMP <=> GDP. ATP + GMP <=> ADP + GDP (R00332, EC 2.7.4.8). Catalysed by guanylate kinase: gmk (MRGA327_08705).
Step 4: GDP <=> GTP. ATP + GDP <=> ADP + GTP (R00330, EC 2.7.4.6). Catalysed by nucleoside-diphosphate kinase: ndk.

Pyrimidine ribonucleotide biosynthesis, UMP => UDP/UTP,CDP/CTP (module M00052, complete in this genome):
Step 1: UMP <=> UDP. ATP + UMP <=> ADP + UDP (R00158, EC 2.7.4.22). Catalysed by uridylate kinase: pyrH (MRGA327_17660).
Step 2: UDP <=> UTP. ATP + UDP <=> ADP + UTP (R00156, EC 2.7.4.6). Catalysed by nucleoside-diphosphate kinase: ndk.
Step 3: UTP <=> CTP. ATP + UTP + Ammonia <=> ADP + Orthophosphate + CTP (R00571, EC 6.3.4.2). Catalysed by CTP synthase: pyrG (MRGA327_10550). Alternatively: ATP + UTP + L-Glutamine + H2O <=> ADP + Orthophosphate + CTP + L-Glutamate (R00573, EC 6.3.4.2). Catalysed by CTP synthase: pyrG.
Step 4: CTP <=> CDP. ATP + CDP <=> ADP + CTP (R00570, EC 2.7.4.6). Catalysed by nucleoside-diphosphate kinase: ndk.

Pentose phosphate pathway, oxidative phase, glucose-6P => ribulose-5P (module M00006, complete in this genome):
Step 1: beta-D-Glucose 6-phosphate <=> D-Glucono-1,5-lactone 6-phosphate. beta-D-Glucose 6-phosphate + NADP+ <=> D-Glucono-1,5-lactone 6-phosphate + NADPH + H+ (R02736, EC 1.1.1.363, 1.1.1.49). Catalysed by glucose-6-phosphate 1-dehydrogenase: MRGA327_07005, MRGA327_09055. Alternatively: beta-D-Glucose 6-phosphate + NAD+ <=> D-Glucono-1,5-lactone 6-phosphate + NADH + H+ (R10907, EC 1.1.1.363). Catalysed by glucose-6-phosphate 1-dehydrogenase: MRGA327_07005, MRGA327_09055.
Step 2: D-Glucono-1,5-lactone 6-phosphate <=> 6-Phospho-D-gluconate. D-Glucono-1,5-lactone 6-phosphate + H2O <=> 6-Phospho-D-gluconate (R02035, EC 3.1.1.31). Catalysed by 6-phosphogluconolactonase: MRGA327_09045.
Step 3: 6-Phospho-D-gluconate <=> D-Ribulose 5-phosphate. 6-Phospho-D-gluconate + NADP+ <=> D-Ribulose 5-phosphate + CO2 + NADPH + H+ (R01528, EC 1.1.1.44). Catalysed by 6-phosphogluconate dehydrogenase: MRGA327_07010, MRGA327_11410. Alternatively: 6-Phospho-D-gluconate + NAD+ <=> D-Ribulose 5-phosphate + CO2 + NADH + H+ (R10221, EC 1.1.1.343). Catalysed by 6-phosphogluconate dehydrogenase: MRGA327_07010, MRGA327_11410.

Pantothenate biosynthesis, valine/L-aspartate => pantothenate (module M00119, complete in this genome):
Step 1: L-Valine <=> 3-Methyl-2-oxobutanoic acid. L-Valine + 2-Oxoglutarate <=> 3-Methyl-2-oxobutanoic acid + L-Glutamate (R01214, EC 2.6.1.42). Catalysed by branched-chain amino acid aminotransferase: MRGA327_13630.
Step 2: 3-Methyl-2-oxobutanoic acid <=> 2-Dehydropantoate. 5,10-Methylenetetrahydrofolate + 3-Methyl-2-oxobutanoic acid + H2O <=> Tetrahydrofolate + 2-Dehydropantoate (R01226, EC 2.1.2.11). Catalysed by 3-methyl-2-oxobutanoate hydroxymethyltransferase: panB (MRGA327_13740).
Step 3: 2-Dehydropantoate <=> (R)-Pantoate. (R)-Pantoate + NADP+ <=> 2-Dehydropantoate + NADPH + H+ (R02472, EC 1.1.1.169). Catalysed by 2-dehydropantoate 2-reductase: MRGA327_15850.
Step 4: New starting compound: L-Aspartate <=> beta-Alanine. L-Aspartate <=> beta-Alanine + CO2 (R00489, EC 4.1.1.11). Catalysed by aspartate 1-decarboxylase: MRGA327_22210.
Step 5: (R)-Pantoate + beta-Alanine <=> Pantothenate. ATP + (R)-Pantoate + beta-Alanine <=> AMP + Diphosphate + Pantothenate (R02473, EC 6.3.2.1). Catalysed by pantoate--beta-alanine ligase: panC (MRGA327_22215).

Biotin biosynthesis, pimeloyl-ACP/CoA => biotin (module M00123, complete in this genome):
Step 1: Pimeloyl-[acyl-carrier protein] <=> 8-Amino-7-oxononanoate. Pimeloyl-[acyl-carrier protein] + L-Alanine <=> 8-Amino-7-oxononanoate + Acyl-carrier protein + CO2 (R10124, EC 2.3.1.47). Catalysed by 8-amino-7-oxononanoate synthase: MRGA327_00210, MRGA327_09835.
Step 2: New starting compound: Pimeloyl-CoA <=> 8-Amino-7-oxononanoate. Pimeloyl-CoA + L-Alanine <=> 8-Amino-7-oxononanoate + CoA + CO2 (R03210, EC 2.3.1.47). Catalysed by 8-amino-7-oxononanoate synthase: MRGA327_00210, MRGA327_09835.
Step 3: 8-Amino-7-oxononanoate <=> 7,8-Diaminononanoate. S-Adenosyl-L-methionine + 8-Amino-7-oxononanoate <=> S-Adenosyl-4-methylthio-2-oxobutanoate + 7,8-Diaminononanoate (R03231, EC 2.6.1.62). Catalysed by adenosylmethionine---8-amino-7-oxononanoate aminotransferase: MRGA327_09830.
Step 4: 7,8-Diaminononanoate <=> Dethiobiotin. ATP + 7,8-Diaminononanoate + CO2 <=> ADP + Orthophosphate + Dethiobiotin (R03182, EC 6.3.3.3). Catalysed by dethiobiotin synthetase: bioD (MRGA327_09840).
Step 5: Dethiobiotin <=> Biotin. Dethiobiotin + Sulfur donor + 2 S-Adenosyl-L-methionine + 2 e- + 2 H+ <=> Biotin + 2 L-Methionine + 2 5'-Deoxyadenosine (R01078, EC 2.8.1.6). Catalysed by biotin synthase: MRGA327_09890.

Galactofuranan biosynthesis, decaprenyl phosphate + UDP-GlcNAc (+ dTDP-Rha/UDP-Galf) => GL-5 (module M00888, complete in this genome):
Step 1: Decaprenol phosphate + UDP-N-acetyl-D-glucosamine <=> GlcNAc-pyrophosphoryldecaprenol. UDP-N-acetyl-D-glucosamine + Decaprenol phosphate <=> UMP + GlcNAc-pyrophosphoryldecaprenol (R12075, EC 2.7.8.35). Catalysed by UDP-GlcNAc:undecaprenyl-phosphate/decaprenyl-phosphate GlcNAc-1-phosphate transferase: MRGA327_08160.
Step 2: GlcNAc-pyrophosphoryldecaprenol + dTDP-L-rhamnose <=> Rhamnosyl-N-acetyl-glucosaminyl-decaprenyl diphosphate. dTDP-L-rhamnose + GlcNAc-pyrophosphoryldecaprenol <=> dTDP + Rhamnosyl-N-acetyl-glucosaminyl-decaprenyl diphosphate (R12077, EC 2.4.1.289). Catalysed by N-acetylglucosaminyl-diphospho-decaprenol L-rhamnosyltransferase: MRGA327_20110.
Step 3: Rhamnosyl-N-acetyl-glucosaminyl-decaprenyl diphosphate + UDP-alpha-D-galactofuranose <=> Glycolipid 3. UDP-alpha-D-galactofuranose + Rhamnosyl-N-acetyl-glucosaminyl-decaprenyl diphosphate <=> UDP + Glycolipid 3 (R12078, EC 2.4.1.287). Catalysed by rhamnopyranosyl-N-acetylglucosaminyl-diphospho-decaprenol beta-1,3/1,4-galactofuranosyltransferase: MRGA327_23300.
Step 4: Glycolipid 3 <=> Glycolipid 4. UDP-alpha-D-galactofuranose + Glycolipid 3 <=> UDP + Glycolipid 4 (R12079, EC 2.4.1.287). Catalysed by rhamnopyranosyl-N-acetylglucosaminyl-diphospho-decaprenol beta-1,3/1,4-galactofuranosyltransferase: MRGA327_23300.
Step 5: Glycolipid 4 <=> Glycolipid 5. UDP-alpha-D-galactofuranose + Glycolipid 4 <=> UDP + Glycolipid 5 (R12080, EC 2.4.1.288). Catalysed by galactofuranosylgalactofuranosylrhamnosyl-N-acetylglucosaminyl-diphospho-decaprenol beta-1,5/1,6-galactofuranosyltransferase: MRGA327_23445.

UDP-Glc biosynthesis, Glc => UDP-Glc (module M00549, complete in this genome):
Step 1: alpha-D-Glucose <=> alpha-D-Glucose 6-phosphate. ATP + alpha-D-Glucose <=> ADP + alpha-D-Glucose 6-phosphate (R01786, EC 2.7.1.2). Catalysed by glucokinase: MRGA327_04065. Alternatively: Polyphosphate + alpha-D-Glucose <=> Polyphosphate + alpha-D-Glucose 6-phosphate (R02189, EC 2.7.1.63). Catalysed by polyphosphate glucokinase: MRGA327_16575.
Step 2: alpha-D-Glucose 6-phosphate <=> D-Glucose 1-phosphate. D-Glucose 1-phosphate <=> alpha-D-Glucose 6-phosphate (R00959, EC 5.4.2.2). Catalysed by phosphoglucomutase: MRGA327_18865.
Step 3: D-Glucose 1-phosphate <=> UDP-glucose. UTP + D-Glucose 1-phosphate <=> Diphosphate + UDP-glucose (R00289, EC 2.7.7.9). Catalysed by UTP--glucose-1-phosphate uridylyltransferase: MRGA327_06240.

Glycine cleavage system (module M00621, complete in this genome):
Step 1: Glycine + Lipoylprotein <=> [Protein]-S8-aminomethyldihydrolipoyllysine + CO2 (R03425, EC 1.4.4.2). Catalysed by glycine cleavage system P protein (glycine dehydrogenase): MRGA327_11330.
Step 2: [Protein]-S8-aminomethyldihydrolipoyllysine + Tetrahydrofolate <=> Dihydrolipoylprotein + 5,10-Methylenetetrahydrofolate + Ammonia (R04125, EC 2.1.2.10). Catalysed by glycine cleavage system T protein (aminomethyltransferase): gcvT (MRGA327_13635).
Step 3: Dihydrolipoylprotein <=> Lipoylprotein. Dihydrolipoylprotein + NAD+ <=> Lipoylprotein + NADH + H+ (R03815, EC 1.8.1.4). Catalysed by dihydrolipoyl dehydrogenase: MRGA327_02925.
Step 4: From the substrate of step 2: Glycine + Tetrahydrofolate <=> Ammonia + 5,10-Methylenetetrahydrofolate. Glycine + Tetrahydrofolate + NAD+ <=> 5,10-Methylenetetrahydrofolate + Ammonia + CO2 + NADH + H+ (R01221, EC 1.4.1.27). Catalysed by glycine cleavage system P protein (glycine dehydrogenase): MRGA327_11330; dihydrolipoyl dehydrogenase: MRGA327_02925; glycine cleavage system T protein (aminomethyltransferase): gcvT; glycine cleavage system H protein: MRGA327_11305.

Leucine biosynthesis, 2-oxoisovalerate => 2-oxoisocaproate (module M00432, complete in this genome):
Step 1: 3-Methyl-2-oxobutanoic acid + Acetyl-CoA <=> alpha-Isopropylmalate. alpha-Isopropylmalate + CoA <=> Acetyl-CoA + 3-Methyl-2-oxobutanoic acid + H2O (R01213, EC 2.3.3.13). Catalysed by 2-isopropylmalate synthase: MRGA327_22850.
Step 2: alpha-Isopropylmalate => (2R,3S)-3-Isopropylmalate. alpha-Isopropylmalate <=> 2-Isopropylmaleate + H2O (R03968, EC 4.2.1.33). Catalysed by 3-isopropylmalate/(R)-2-methylmalate dehydratase large subunit: MRGA327_18375; 3-isopropylmalate/(R)-2-methylmalate dehydratase small subunit: leuD (MRGA327_18370). Then: (2R,3S)-3-Isopropylmalate <=> 2-Isopropylmaleate + H2O (R04001, EC 4.2.1.33). Catalysed by 3-isopropylmalate/(R)-2-methylmalate dehydratase large subunit: MRGA327_18375; 3-isopropylmalate/(R)-2-methylmalate dehydratase small subunit: leuD.
Step 3: (2R,3S)-3-Isopropylmalate <=> 4-Methyl-2-oxopentanoate. (2R,3S)-3-Isopropylmalate + NAD+ <=> (2S)-2-Isopropyl-3-oxosuccinate + NADH + H+ (R04426, EC 1.1.1.85). Catalysed by 3-isopropylmalate dehydrogenase: MRGA327_18410. Then: 4-Methyl-2-oxopentanoate + CO2 <=> (2S)-2-Isopropyl-3-oxosuccinate (R01652). Non-enzymatic.

dTDP-L-Rha biosynthesis, Glc-1P => dTDP-L-Rha (module M00793, complete in this genome):
Step 1: D-Glucose 1-phosphate <=> dTDP-glucose. dTTP + D-Glucose 1-phosphate <=> Diphosphate + dTDP-glucose (R02328, EC 2.7.7.24). Catalysed by glucose-1-phosphate thymidylyltransferase: MRGA327_02115.
Step 2: dTDP-glucose <=> dTDP-4-oxo-6-deoxy-D-glucose. dTDP-glucose <=> dTDP-4-oxo-6-deoxy-D-glucose + H2O (R06513, EC 4.2.1.46). Catalysed by dTDP-glucose 4,6-dehydratase: MRGA327_21365, MRGA327_23310.
Step 3: dTDP-4-oxo-6-deoxy-D-glucose <=> dTDP-4-dehydro-beta-L-rhamnose (R06514, EC 5.1.3.13). Catalysed by dTDP-4-dehydrorhamnose 3,5-epimerase: MRGA327_21370.
Step 4: dTDP-4-dehydro-beta-L-rhamnose <=> dTDP-L-rhamnose. dTDP-L-rhamnose + NADP+ <=> dTDP-4-dehydro-beta-L-rhamnose + NADPH + H+ (R02777, EC 1.1.1.133). Catalysed by dTDP-4-dehydrorhamnose reductase: MRGA327_20115.

Glycogen biosynthesis, glucose-1P => glycogen/starch (module M00854, complete in this genome):
Step 1: D-Glucose 1-phosphate <=> UDP-glucose. Reaction R00289 (MRGA327_06240), as in step 3 of module M00549.
Step 2: UDP-glucose <=> Amylose. UDP-glucose + Amylose <=> UDP + Amylose (R00292, EC 2.4.1.11). Catalysed by glycogen synthase: MRGA327_18630.
Step 3: From the substrate of step 1: D-Glucose 1-phosphate <=> ADP-glucose. ATP + D-Glucose 1-phosphate <=> Diphosphate + ADP-glucose (R00948, EC 2.7.7.27). Catalysed by glucose-1-phosphate adenylyltransferase: glgC (MRGA327_07625).
Step 4: ADP-glucose <=> Amylose. Reaction R02421. No gene is listed for this step.
Step 5: Amylose <=> Starch (R02110, EC 2.4.1.18). Catalysed by 1,4-alpha-glucan branching enzyme: MRGA327_18625.

Lipoic acid biosynthesis, plants and bacteria, octanoyl-ACP => dihydrolipoyl-E2/H (module M00881, complete in this genome):
Step 1: Octanoyl-[acp] <=> [Lipoyl-carrier protein E2]-N6-octanoyl-L-lysine. Octanoyl-[acp] + Lipoyl-carrier protein E2 <=> [Lipoyl-carrier protein E2]-N6-octanoyl-L-lysine + Acyl-carrier protein (R12427, EC 2.3.1.181). Catalysed by lipoyl(octanoyl) transferase: MRGA327_13675.
Step 2: [Lipoyl-carrier protein E2]-N6-octanoyl-L-lysine <=> Enzyme N6-(dihydrolipoyl)lysine. [Lipoyl-carrier protein E2]-N6-octanoyl-L-lysine + [Fe-S] cluster scaffold protein carrying a [4Fe-4S]2+ cluster + 2 S-Adenosyl-L-methionine + 2 Reduced [2Fe-2S] ferredoxin + 8 H+ <=> Enzyme N6-(dihydrolipoyl)lysine + [Fe-S] cluster scaffold protein + 2 Hydrogen sulfide + 4 Fe2+ + 2 L-Methionine + 2 5'-Deoxyadenosine + 2 Oxidized [2Fe-2S] ferredoxin (R12423, EC 2.8.1.8). Catalysed by lipoyl synthase: MRGA327_13680.
